One subsystem of AGORA2 Fusobacterium nucleatum subsp animalis 3 1 33, a genome-scale metabolic model of Fusobacterium nucleatum subsp animalis 3 1 33, version 2.01: 8 reactions and 9 genes.

reaction | equation | compartment | EC | gene rule | PMID
Alanine Racemase | L-alanine ⇌ D-alanine | cytosol | 5.1.1.1 | 469603.3.870.peg or 469603.3.2081.peg | -
D-alanine--D-alanine ligase (EC 6.3.2.4) | 2 D-alanine + ATP → ADP + D-Alanyl-D-alanine + H+ + phosphate | cytosol | 6.3.2.4 | 469603.3.peg.1258 | -
Argininosuccinate Lyase | N(omega)-(L-Arginino)succinate ⇌ L-arginine + Fumarate | cytosol | 4.3.2.1 | 469603.3.364_25.peg | -
Argininosuccinate Synthase | L-aspartate + ATP + L-citrulline → AMP + N(omega)-(L-Arginino)succinate + H+ + Diphosphate | cytosol | 6.3.4.5 | 469603.3.peg. | -
asparagine synthetase | L-aspartate + ATP + Ammonium → AMP + L-asparagine + H+ + Diphosphate | cytosol | 6.3.1.1 | 469603.3.95.peg | -
L-Asparagine Amidohydrolase / Cyanoamino Acid Metabolism / Nitrogen Metabolism Ec:3.5.1.1 Ec:3.5.1.38 | L-asparagine + H2O → L-aspartate + Ammonium | cytosol | 3.5.1.38 | 469603.3.117_16.peg | -
L-aspartase | L-aspartate → Fumarate + Ammonium | cytosol | 4.3.1.1 | - | -
Aspartate Transaminase | 2-Oxoglutarate + L-aspartate ⇌ L-glutamate + Oxaloacetate | cytosol | 2.6.1.1 | 469603.3.1625.peg or 469603.3.399.peg | -

Subsystem: Alanine and aspartate metabolism